Phenylalanine metabolism in Acetobacter senegalensis
Subsystem of KBase model GCF_001499615.1, a genome-scale metabolic model of Acetobacter senegalensis. It holds 5 reactions and 5 genes.
The model file names no subsystems; reactions are grouped by the subsystem or pathway that their identifiers have in BiGG, VMH, KEGG or MetaCyc, so a group may be only a fragment of its pathway.

reaction | equation | compartment | EC | gene rule | PMID
rxn00497_c0: L-phenylalanine carboxy-lyase (phenylethylamine-forming) | L-Phenylalanine + H+ → CO2 + Phenethylamine | cytosol | 4.1.1.28, 4.1.1.53 | ASN_RS17545 | -
rxn04750_c0: (S)-3-hydroxyacyl-CoA:NAD+ oxidoreductase | NAD + 4 H+ + (3S)-3-Hydroxyadipyl-CoA ⇌ NADH + 3-Oxoadipyl-CoA | cytosol | 1.1.1.157, 1.1.1.35 | ASN_RS05855 | -
rxn01840_c0: Phenylacetaldehyde:NAD+ oxidoreductase | H2O + NAD + alpha-Tolualdehyde ⇌ NADH + H+ + PACT | cytosol | 1.2.1.39, 1.2.1.5 | ASN_RS05765 | -
rxn01842_c0: Phenylacetate:CoA ligase | ATP + CoA + PACT → PPi + AMP + 2 H+ + Phenylacetyl-CoA | cytosol | 6.2.1.30 | paaK | -
rxn00493_c0: L-Phenylalanine:2-oxoglutarate aminotransferase | 2-Oxoglutarate + L-Phenylalanine ⇌ L-Glutamate + Phenylpyruvate | cytosol | 2.6.1.1, 2.6.1.5, 2.6.1.57 | hisC | -

Genes: paaK, ASN_RS17545, ASN_RS05855, ASN_RS05765, hisC